A KEGG organism pathway
Organism: Flagellimonas aurea (Prokaryotes > Bacteria > Bacteroidota > Flagellimonas)
Projected from a reference pathway through KEGG orthologs, so not all of it need apply to this organism.
Only part of this genome's gene assignments is listed here. (part 2 of 2)

Further reactions
* 3-Dehydroquinate <=> 3-Dehydroshikimate. 3-Dehydroquinate <=> 3-Dehydroshikimate + H2O (R03084, EC 4.2.1.10). Catalysed by 3-dehydroquinate dehydratase II: aroQ (ABWH94_16895).
* 5-O-(1-Carboxyvinyl)-3-phosphoshikimate <=> Chorismate. 5-O-(1-Carboxyvinyl)-3-phosphoshikimate <=> Chorismate + Orthophosphate (R01714, EC 4.2.3.5). Catalysed by chorismate synthase: aroC (ABWH94_12720).
* (S)-Malate <=> Oxaloacetate. (S)-Malate + NAD+ <=> Oxaloacetate + NADH + H+ (R00342, EC 1.1.1.37). Catalysed by malate dehydrogenase: mdh (ABWH94_08445).
* ADP-glucose <=> Amylose. ADP-glucose + Amylose <=> ADP + Amylose (R02421, EC 2.4.1.21). Catalysed by starch synthase: ABWH94_07710.
* Amylose <=> Starch (R02110, EC 2.4.1.18). Catalysed by 1,4-alpha-glucan branching enzyme: glgB (ABWH94_16860).
* L-Serine <=> O-Acetyl-L-serine. L-Serine + Acetyl-CoA <=> O-Acetyl-L-serine + CoA (R00586, EC 2.3.1.30). Catalysed by serine O-acetyltransferase: epsC (ABWH94_13235).
* Indoleglycerol phosphate <=> L-Tryptophan. L-Serine + Indoleglycerol phosphate <=> L-Tryptophan + D-Glyceraldehyde 3-phosphate + H2O (R02722, EC 4.2.1.20). Catalysed by tryptophan synthase alpha chain: trpA.
* dTDP-4-dehydro-beta-L-rhamnose <=> dTDP-L-rhamnose. dTDP-L-rhamnose + NADP+ <=> dTDP-4-dehydro-beta-L-rhamnose + NADPH + H+ (R02777, EC 1.1.1.133). Catalysed by dTDP-4-dehydrorhamnose reductase: rfbD (ABWH94_03535).
* Phenylpyruvate <=> L-Phenylalanine. L-Phenylalanine + 2-Oxoglutarate <=> Phenylpyruvate + L-Glutamate (R00694, EC 2.6.1.1). Catalysed by aspartate aminotransferase: ABWH94_19495.
* S-Farnesyl protein <=> Protein C-terminal S-farnesyl-L-cysteine. S-Farnesyl protein + H2O <=> Protein C-terminal S-farnesyl-L-cysteine + Peptide (R09845, EC 3.4.24.84). Catalysed by STE24 endopeptidase: ABWH94_09705.
* Acetyl-CoA <=> Malonyl-CoA. ATP + Acetyl-CoA + HCO3- <=> ADP + Orthophosphate + Malonyl-CoA (R00742, EC 6.4.1.2). Catalysed by acetyl-CoA carboxylase, biotin carboxylase subunit: accC (ABWH94_04415); acetyl-CoA carboxylase carboxyl transferase subunit beta: accD (ABWH94_19535); acetyl-CoA carboxylase biotin carboxyl carrier protein: accB (ABWH94_04420).
* Acetate <=> Acetyl-CoA. ATP + Acetate + CoA <=> AMP + Diphosphate + Acetyl-CoA (R00235, EC 6.2.1.1). Catalysed by acetyl-CoA synthetase: acs (ABWH94_09175).
* cis-beta-D-Glucosyl-2-hydroxycinnamate <=> cis-2-Hydroxycinnamate. cis-beta-D-Glucosyl-2-hydroxycinnamate + H2O <=> cis-2-Hydroxycinnamate + D-Glucose (R04998, EC 3.2.1.21). Catalysed by beta-glucosidase: ABWH94_14560.
* L-Aspartate <=> Oxaloacetate. L-Aspartate + 2-Oxoglutarate <=> Oxaloacetate + L-Glutamate (R00355, EC 2.6.1.1). Catalysed by aspartate aminotransferase: ABWH94_19495.
* Oxaloacetate <=> Phosphoenolpyruvate. ATP + Oxaloacetate <=> ADP + Phosphoenolpyruvate + CO2 (R00341, EC 4.1.1.49). Catalysed by phosphoenolpyruvate carboxykinase (ATP): pckA (ABWH94_01365), pckA (ABWH94_05630), pckA (ABWH94_17625).
* Pyruvate <=> Phosphoenolpyruvate. ATP + Pyruvate <=> ADP + Phosphoenolpyruvate (R00200, EC 2.7.1.40). Catalysed by pyruvate kinase: pyk (ABWH94_04690).
* Pyruvate <=> Acetyl-CoA. Pyruvate + CoA + NAD+ <=> Acetyl-CoA + CO2 + NADH + H+ (R00209, EC 1.2.1.104). Catalysed by pyruvate dehydrogenase E1 component subunit alpha: pdhA (ABWH94_07290); dihydrolipoyl dehydrogenase: lpdA.
* Sinapyl alcohol <=> Syringyl lignin (R03919, EC 1.11.1.21). Catalysed by catalase-peroxidase: katG (ABWH94_05140).
* L-Tyrosine <=> 3-(4-Hydroxyphenyl)pyruvate. L-Tyrosine + 2-Oxoglutarate <=> 3-(4-Hydroxyphenyl)pyruvate + L-Glutamate (R00734, EC 2.6.1.1). Catalysed by aspartate aminotransferase: ABWH94_19495.
* Coniferyl alcohol <=> Guaiacyl lignin (R02596, EC 1.11.1.21). Catalysed by catalase-peroxidase: katG.
* 4-Coumaryl alcohol <=> p-Hydroxyphenyl lignin (R04007, EC 1.11.1.21). Catalysed by catalase-peroxidase: katG.
* Dimethylallyl diphosphate <=> tRNA containing 6-isopentenyladenosine. Dimethylallyl diphosphate + tRNA adenine <=> Diphosphate + tRNA containing 6-isopentenyladenosine (R01122, EC 2.5.1.75). Catalysed by tRNA dimethylallyltransferase: miaA (ABWH94_11650).
* 2-Oxoglutarate <=> Succinyl-CoA. 2-Oxoglutarate + CoA + NAD+ <=> Succinyl-CoA + CO2 + NADH + H+ (R08549, EC 1.2.1.105). Catalysed by dihydrolipoyl dehydrogenase: lpdA.
* L-Glutamate <=> L-Glutamyl 5-phosphate. ATP + L-Glutamate <=> ADP + L-Glutamyl 5-phosphate (R00239, EC 2.7.2.11). Catalysed by glutamate 5-kinase: proB (ABWH94_01750).
* N-Acetyl-L-glutamate <=> N-Acetyl-L-glutamate 5-phosphate. ATP + N-Acetyl-L-glutamate <=> ADP + N-Acetyl-L-glutamate 5-phosphate (R02649, EC 2.7.2.8). Catalysed by acetylglutamate kinase: argB (ABWH94_05970).
* Uroporphyrinogen I <=> Coproporphyrinogen I. Uroporphyrinogen I <=> Coproporphyrinogen I + 4 CO2 (R04972, EC 4.1.1.37). Catalysed by uroporphyrinogen decarboxylase: hemE.
* Heme <=> Heme O. Heme + H2O + trans,trans-Farnesyl diphosphate <=> Heme O + Diphosphate (R07411, EC 2.5.1.141). Catalysed by heme o synthase: cyoE (ABWH94_00925).
* 3-Phospho-D-glycerate <=> 3-Phosphonooxypyruvate. 3-Phospho-D-glycerate + NAD+ <=> 3-Phosphonooxypyruvate + NADH + H+ (R01513, EC 1.1.1.95). Catalysed by D-3-phosphoglycerate dehydrogenase / 2-oxoglutarate reductase: ABWH94_13515.
* L-Serine <=> Pyruvate. L-Serine <=> Pyruvate + Ammonia (R00220, EC 4.3.1.19). Catalysed by threonine dehydratase: ilvA (ABWH94_12500).
* O-Phospho-L-serine <=> 3-Phosphonooxypyruvate. O-Phospho-L-serine + 2-Oxoglutarate <=> 3-Phosphonooxypyruvate + L-Glutamate (R04173, EC 2.6.1.52). Catalysed by phosphoserine aminotransferase: serC (ABWH94_13510).
* L-Homocysteine <=> L-Methionine. 5-Methyltetrahydrofolate + L-Homocysteine <=> Tetrahydrofolate + L-Methionine (R00946, EC 2.1.1.13). Catalysed by 5-methyltetrahydrofolate--homocysteine methyltransferase: metH (ABWH94_00405).
* 2-(2'-Methylthio)ethylmalic acid <=> 3-(2'-Methylthio)ethylmalic acid (R08620, EC 4.2.1.170). Catalysed by 3-isopropylmalate/(R)-2-methylmalate dehydratase large subunit: leuC.
* 2-Oxo-5-methylthiopentanoic acid <=> Homomethionine. 2-Oxo-5-methylthiopentanoic acid + L-Amino acid <=> Homomethionine + 2-Oxo acid (R08622, EC 2.6.1.-). Catalysed by branched-chain amino acid aminotransferase: ABWH94_14110.
* L-Homocysteine <=> L-Methionine. 5-Methyltetrahydropteroyltri-L-glutamate + L-Homocysteine <=> Tetrahydropteroyltri-L-glutamate + L-Methionine (R04405, EC 2.1.1.14). Catalysed by 5-methyltetrahydropteroyltriglutamate--homocysteine methyltransferase: metE (ABWH94_10485).
* 2-Phospho-D-glycerate <=> Phosphoenolpyruvate. 2-Phospho-D-glycerate <=> Phosphoenolpyruvate + H2O (R00658, EC 4.2.1.11). Catalysed by enolase 1/2/3: eno (ABWH94_07705).
* 2-Phospho-D-glycerate <=> 3-Phospho-D-glycerate (R01518, EC 5.4.2.12). Catalysed by 2,3-bisphosphoglycerate-independent phosphoglycerate mutase: gpmI (ABWH94_19390).
* Ammonia <=> L-Glutamine. L-Glutamine + H2O <=> L-Glutamate + Ammonia (R00256, EC 6.3.5.5). Catalysed by carbamoyl-phosphate synthase large subunit: carB; carbamoyl-phosphate synthase small subunit: carA.
* L-Proline <=> (S)-1-Pyrroline-5-carboxylate. L-Proline + NAD+ <=> (S)-1-Pyrroline-5-carboxylate + NADH + H+ (R01248, EC 1.5.1.2). Catalysed by pyrroline-5-carboxylate reductase: proC (ABWH94_01745), proC (ABWH94_05990).
* L-Proline <=> (S)-1-Pyrroline-5-carboxylate. L-Proline + NADP+ <=> (S)-1-Pyrroline-5-carboxylate + NADPH + H+ (R01251, EC 1.5.1.2). Catalysed by pyrroline-5-carboxylate reductase: proC.
* ATP + Glycerol <=> ADP + sn-Glycerol 3-phosphate (R00847, EC 2.7.1.30). Catalysed by glycerol kinase: glpK (ABWH94_05875).
* 1,2-Diacyl-sn-glycerol <=> Phosphatidate. ATP + 1,2-Diacyl-sn-glycerol <=> ADP + Phosphatidate (R02240, EC 2.7.1.107). Catalysed by diacylglycerol kinase (ATP): ABWH94_12355.
* L-Ornithine <=> L-Glutamate 5-semialdehyde. L-Ornithine + 2-Oxoglutarate <=> L-Glutamate 5-semialdehyde + L-Glutamate (R00667, EC 2.6.1.13). Catalysed by ornithine--oxo-acid transaminase: rocD (ABWH94_17125).
* N-Acetyl-L-glutamate 5-semialdehyde <=> N-Acetyl-L-glutamate 5-phosphate. N-Acetyl-L-glutamate 5-semialdehyde + Orthophosphate + NADP+ <=> N-Acetyl-L-glutamate 5-phosphate + NADPH + H+ (R03443, EC 1.2.1.38). Catalysed by N-acetyl-gamma-glutamyl-phosphate reductase: argC (ABWH94_05995).
* D-Ribulose 5-phosphate <=> D-Xylulose 5-phosphate (R01529, EC 5.1.3.1). Catalysed by ribulose-phosphate 3-epimerase: rpe (ABWH94_19570).
* D-Fructose 1,6-bisphosphate <=> Glycerone phosphate + D-Glyceraldehyde 3-phosphate (R01068, EC 4.1.2.13). Catalysed by fructose-bisphosphate aldolase, class II: fbaA (ABWH94_19530).
* D-Glyceraldehyde 3-phosphate <=> Glycerone phosphate (R01015, EC 5.3.1.1). Catalysed by triosephosphate isomerase (TIM): tpiA (ABWH94_08620).
* D-Glyceraldehyde 3-phosphate + D-Fructose 6-phosphate <=> D-Erythrose 4-phosphate + D-Xylulose 5-phosphate. D-Fructose 6-phosphate + D-Glyceraldehyde 3-phosphate <=> D-Erythrose 4-phosphate + D-Xylulose 5-phosphate (R01067, EC 2.2.1.1). Catalysed by transketolase: ABWH94_17255.
* D-Glyceraldehyde 3-phosphate + Sedoheptulose 7-phosphate <=> D-Xylulose 5-phosphate + D-Ribose 5-phosphate. Sedoheptulose 7-phosphate + D-Glyceraldehyde 3-phosphate <=> D-Ribose 5-phosphate + D-Xylulose 5-phosphate (R01641, EC 2.2.1.1). Catalysed by transketolase: ABWH94_17255.
* D-Ribose 5-phosphate <=> D-Ribulose 5-phosphate (R01056, EC 5.3.1.6). Catalysed by ribose 5-phosphate isomerase B: rpiB (ABWH94_03735).
* D-Glyceraldehyde 3-phosphate + Sedoheptulose 7-phosphate <=> D-Erythrose 4-phosphate + D-Fructose 6-phosphate. Sedoheptulose 7-phosphate + D-Glyceraldehyde 3-phosphate <=> D-Erythrose 4-phosphate + D-Fructose 6-phosphate (R08575, EC 2.2.1.2). Catalysed by transaldolase: fsa (ABWH94_11795).
* D-Fructose 6-phosphate <=> D-Fructose 1,6-bisphosphate. D-Fructose 1,6-bisphosphate + H2O <=> D-Fructose 6-phosphate + Orthophosphate (R00762, EC 3.1.3.11). Catalysed by fructose-1,6-bisphosphatase I: fbp (ABWH94_01990).
* 2-Oxoadipate <=> Glutaryl-CoA. 2-Oxoadipate + CoA + NAD+ <=> Glutaryl-CoA + CO2 + NADH + H+ (R01933, EC 1.2.1.-). Catalysed by dihydrolipoyl dehydrogenase: lpdA.
* Indole <=> L-Tryptophan. L-Serine + Indole <=> L-Tryptophan + H2O (R00674, EC 4.2.1.20). Catalysed by tryptophan synthase alpha chain: trpA.
* Propanoyl-CoA <=> (S)-Methylmalonyl-CoA. ATP + Propanoyl-CoA + HCO3- <=> ADP + Orthophosphate + (S)-Methylmalonyl-CoA (R01859, EC 6.4.1.3). Catalysed by propionyl-CoA carboxylase beta subunit: ABWH94_09875.
* (S)-Malate <=> Fumarate. (S)-Malate <=> Fumarate + H2O (R01082, EC 4.2.1.2). Catalysed by fumarate hydratase, class II: fumC (ABWH94_13845).
* alpha-D-Glucose 6-phosphate <=> beta-D-Glucose 6-phosphate (R02739, EC 5.3.1.9). Catalysed by glucose-6-phosphate isomerase: pgi (ABWH94_05095).
* beta-D-Glucose 6-phosphate <=> D-Glucono-1,5-lactone 6-phosphate. beta-D-Glucose 6-phosphate + NADP+ <=> D-Glucono-1,5-lactone 6-phosphate + NADPH + H+ (R02736, EC 1.1.1.363, 1.1.1.49). Catalysed by glucose-6-phosphate 1-dehydrogenase: zwf (ABWH94_11200).
* D-Glucono-1,5-lactone 6-phosphate <=> 6-Phospho-D-gluconate. D-Glucono-1,5-lactone 6-phosphate + H2O <=> 6-Phospho-D-gluconate (R02035, EC 3.1.1.31). Catalysed by 6-phosphogluconolactonase: pgl (ABWH94_11205); 6-phosphogluconolactonase: ABWH94_02935.
* 6-Phospho-D-gluconate <=> D-Ribulose 5-phosphate. 6-Phospho-D-gluconate + NADP+ <=> D-Ribulose 5-phosphate + CO2 + NADPH + H+ (R01528, EC 1.1.1.44). Catalysed by 6-phosphogluconate dehydrogenase: gndA (ABWH94_11195).
* 6-Phospho-D-gluconate <=> D-Ribulose 5-phosphate. 6-Phospho-D-gluconate + NAD+ <=> D-Ribulose 5-phosphate + CO2 + NADH + H+ (R10221, EC 1.1.1.343). Catalysed by 6-phosphogluconate dehydrogenase: gndA.
* beta-D-Glucose 6-phosphate <=> D-Glucono-1,5-lactone 6-phosphate. beta-D-Glucose 6-phosphate + NAD+ <=> D-Glucono-1,5-lactone 6-phosphate + NADH + H+ (R10907, EC 1.1.1.363). Catalysed by glucose-6-phosphate 1-dehydrogenase: zwf.
* alpha-D-Glucose 6-phosphate <=> beta-D-Fructose 6-phosphate (R02740, EC 5.3.1.9). Catalysed by glucose-6-phosphate isomerase: pgi.
* alpha-D-Glucose 6-phosphate <=> D-Fructose 6-phosphate (R13199, EC 5.3.1.9). Catalysed by glucose-6-phosphate isomerase: pgi.
* D-Gluconic acid <=> 6-Phospho-D-gluconate. ATP + D-Gluconic acid <=> ADP + 6-Phospho-D-gluconate (R01737, EC 2.7.1.12). Catalysed by gluconokinase: ABWH94_11645.
* D-Glucose 6-phosphate <=> D-Fructose 6-phosphate (R00771, EC 5.3.1.9). Catalysed by glucose-6-phosphate isomerase: pgi.
* Succinate <=> Succinyl-CoA. ATP + Succinate + CoA <=> ADP + Orthophosphate + Succinyl-CoA (R00405, EC 6.2.1.5). Catalysed by succinyl-CoA synthetase alpha subunit: sucD (ABWH94_13365); succinyl-CoA synthetase beta subunit: sucC (ABWH94_09320).
* L-Threonine <=> 2-Oxobutanoate. L-Threonine <=> 2-Oxobutanoate + Ammonia (R00996, EC 4.3.1.19). Catalysed by threonine dehydratase: ilvA.
* Fe-coproporphyrin III <=> Coproporphyrin III. Fe-coproporphyrin III + 2 H+ <=> Coproporphyrin III + Fe2+ (R11329, EC 4.99.1.9). Catalysed by protoporphyrin/coproporphyrin ferrochelatase: hemH.
* Aminofructose 6-phosphate <=> Iminoerythrose 4-phosphate. Aminofructose 6-phosphate + D-Ribose 5-phosphate <=> Iminoerythrose 4-phosphate + Sedoheptulose 7-phosphate (R06590, EC 2.2.1.1). Catalysed by transketolase: ABWH94_17255.
* AMP <=> ADP. ATP + AMP <=> 2 ADP (R00127, EC 2.7.4.3). Catalysed by adenylate kinase: ABWH94_07405.
* IMP <=> 1-(5'-Phosphoribosyl)-5-formamido-4-imidazolecarboxamide. IMP + H2O <=> 1-(5'-Phosphoribosyl)-5-formamido-4-imidazolecarboxamide (R01127, EC 3.5.4.10). Catalysed by phosphoribosylaminoimidazolecarboxamide formyltransferase / IMP cyclohydrolase: purH (ABWH94_06380).
* Xanthosine 5'-phosphate <=> Xanthosine. Xanthosine 5'-phosphate + H2O <=> Xanthosine + Orthophosphate (R02719, EC 3.1.3.5). Catalysed by 5'-nucleotidase: ABWH94_11570; 5'/3'-nucleotidase: surE (ABWH94_06340).
* Xanthosine <=> Xanthine. Xanthosine + Orthophosphate <=> Xanthine + alpha-D-Ribose 1-phosphate (R02297, EC 2.4.2.1). Catalysed by purine-nucleoside phosphorylase: deoD (ABWH94_18515).
* Sulfate <=> Adenylyl sulfate. ATP + Sulfate <=> Diphosphate + Adenylyl sulfate (R00529, EC 2.7.7.4). Catalysed by sulfate adenylyltransferase subunit 2: cysD (ABWH94_00445).
* L-Asparagine <=> L-Aspartate. ATP + L-Aspartate + L-Glutamine + H2O <=> AMP + Diphosphate + L-Asparagine + L-Glutamate (R00578, EC 6.3.5.4). Catalysed by asparagine synthase (glutamine-hydrolysing): asnB (ABWH94_08425).
* L-Leucine <=> 4-Methyl-2-oxopentanoate. L-Leucine + 2-Oxoglutarate <=> 4-Methyl-2-oxopentanoate + L-Glutamate (R01090, EC 2.6.1.42). Catalysed by branched-chain amino acid aminotransferase: ABWH94_14110.
* beta-D-Glucose <=> beta-D-Glucose 6-phosphate. Polyphosphate + beta-D-Glucose <=> Polyphosphate + beta-D-Glucose 6-phosphate (R02187, EC 2.7.1.63). Catalysed by polyphosphate glucokinase: ppgK (ABWH94_08370).
* alpha-D-Glucose <=> alpha-D-Glucose 6-phosphate. Polyphosphate + alpha-D-Glucose <=> Polyphosphate + alpha-D-Glucose 6-phosphate (R02189, EC 2.7.1.63). Catalysed by polyphosphate glucokinase: ppgK.
* N-Acetylornithine <=> N-Acetyl-L-glutamate 5-semialdehyde. N-Acetylornithine + 2-Oxoglutarate <=> N-Acetyl-L-glutamate 5-semialdehyde + L-Glutamate (R02283, EC 2.6.1.11). Catalysed by acetylornithine/N-succinyldiaminopimelate aminotransferase: ABWH94_09675.
* Prunasin <=> Mandelonitrile. Prunasin + H2O <=> Mandelonitrile + D-Glucose (R02558, EC 3.2.1.21). Catalysed by beta-glucosidase: ABWH94_14560.
* Prunasin <=> Amygdalin. Prunasin + D-Glucose <=> Amygdalin + H2O (R02985, EC 3.2.1.21). Catalysed by beta-glucosidase: ABWH94_14560.
* 5-Phosphoribosylamine <=> 5'-Phosphoribosylglycinamide. ATP + 5-Phosphoribosylamine + Glycine <=> ADP + Orthophosphate + 5'-Phosphoribosylglycinamide (R04144, EC 6.3.4.13). Catalysed by phosphoribosylamine---glycine ligase: purD (ABWH94_03450).
* 5'-Phosphoribosyl-N-formylglycinamide <=> 2-(Formamido)-N1-(5'-phosphoribosyl)acetamidine. ATP + 5'-Phosphoribosyl-N-formylglycinamide + L-Glutamine + H2O <=> ADP + Orthophosphate + 2-(Formamido)-N1-(5'-phosphoribosyl)acetamidine + L-Glutamate (R04463, EC 6.3.5.3). Catalysed by phosphoribosylformylglycinamidine synthase: purL (ABWH94_10950).
* 1-(5-Phospho-D-ribosyl)-5-amino-4-imidazolecarboxylate <=> 1-(5'-Phosphoribosyl)-5-amino-4-(N-succinocarboxamide)-imidazole. ATP + 1-(5-Phospho-D-ribosyl)-5-amino-4-imidazolecarboxylate + L-Aspartate <=> ADP + Orthophosphate + 1-(5'-Phosphoribosyl)-5-amino-4-(N-succinocarboxamide)-imidazole (R04591, EC 6.3.2.6). Catalysed by phosphoribosylaminoimidazole-succinocarboxamide synthase: ABWH94_09160.
* 1-(5'-Phosphoribosyl)-5-amino-4-(N-succinocarboxamide)-imidazole <=> 1-(5'-Phosphoribosyl)-5-amino-4-imidazolecarboxamide. 1-(5'-Phosphoribosyl)-5-amino-4-(N-succinocarboxamide)-imidazole <=> Fumarate + 1-(5'-Phosphoribosyl)-5-amino-4-imidazolecarboxamide (R04559, EC 4.3.2.2). Catalysed by adenylosuccinate lyase: purB (ABWH94_11275).
* 1-(5'-Phosphoribosyl)-5-amino-4-imidazolecarboxamide <=> 1-(5'-Phosphoribosyl)-5-formamido-4-imidazolecarboxamide. 10-Formyltetrahydrofolate + 1-(5'-Phosphoribosyl)-5-amino-4-imidazolecarboxamide <=> Tetrahydrofolate + 1-(5'-Phosphoribosyl)-5-formamido-4-imidazolecarboxamide (R04560, EC 2.1.2.3). Catalysed by phosphoribosylaminoimidazolecarboxamide formyltransferase / IMP cyclohydrolase: purH.
* Enzyme N6-(dihydrolipoyl)lysine + NAD+ <=> Enzyme N6-(lipoyl)lysine + NADH + H+ (R07618, EC 1.8.1.4). Catalysed by dihydrolipoyl dehydrogenase: lpdA.

Other genes on the map
* ppdK (ABWH94_14765): pyruvate, orthophosphate dikinase [K01006; EC 2.7.9.1]

The pathway described above: Biosynthesis of secondary metabolites - Flagellimonas aurea
KEGG pathway faw01110

Modules complete in this genome
* Lysine biosynthesis, DAP aminotransferase pathway, aspartate => lysine (M00527)
* Valine/isoleucine biosynthesis, pyruvate => valine / 2-oxobutanoate => isoleucine (M00019)
* Tryptophan biosynthesis, chorismate => tryptophan (M00023)
* Histidine biosynthesis, PRPP => histidine (M00026)
* Pantothenate biosynthesis, valine/L-aspartate => pantothenate (M00119)
* Heme biosynthesis, plants and bacteria, glutamate => heme (M00121)
* Leucine biosynthesis, 2-oxoisovalerate => 2-oxoisocaproate (M00432)
* dTDP-L-Rha biosynthesis, Glc-1P => dTDP-L-Rha (M00793)
